Cardiolipin Biosynthesis CL(a-13:0/a-17:0/i-22:0/a-21:0) (SMP0044579, PW045483)

Organism: Homo sapiens
Category: Disease

Description:
Cardiolipin (CL) is an important component of the inner mitochondrial membrane where it constitutes about 20% of the total lipid composition. It is essential for the optimal function of numerous enzymes that are involved in mitochondrial energy metabolism. (Wikipedia) Cardiolipin biosynthesis occurs mainly in the mitochondria, but there also exists an alternative synthesis route for CDP-diacylglycerol that takes place in the endoplasmic reticulum. This second route may supplement this pathway. All membrane-localized enzymes are coloured dark green in the image. First, dihydroxyacetone phosphate (or glycerone phosphate) from glycolysis is used by the cytosolic enzyme glycerol-3-phosphate dehydrogenase [NAD(+)] to synthesize sn-glycerol 3-phosphate. Second, the mitochondrial outer membrane enzyme glycerol-3-phosphate acyltransferase esterifies an acyl-group to the sn-1 position of sn-glycerol 3-phosphate to form 1-acyl-sn-glycerol 3-phosphate (lysophosphatidic acid or LPA). Third, the enzyme 1-acyl-sn-glycerol-3-phosphate acyltransferase converts LPA into phosphatidic acid (PA or 1,2-diacyl-sn-glycerol 3-phosphate) by esterifying an acyl-group to the sn-2 position of the glycerol backbone. PA is then transferred to the inner mitochondrial membrane to continue cardiolipin synthesis. Fourth, magnesium-dependent phosphatidate cytidylyltransferase catalyzes the conversion of PA into CDP-diacylglycerol. Fifth, CDP-diacylglycerol--glycerol-3-phosphate 3-phosphatidyltransferase synthesizes phosphatidylglycerophosphate (PGP). Sixth, phosphatidylglycerophosphatase and protein-tyrosine phosphatase dephosphorylates PGP to form phosphatidylglycerol (PG). Last, cardiolipin synthase catalyzes the synthesis of cardiolipin by transferring a phosphatidyl group from a second CDP-diacylglycerol to PG. It requires a divalent metal cation cofactor. Newly synthesized cardiolipins undergo remodeling, a process carried out by the enzyme tafazzin. A mutated tafazzin gene disrupts this post-synthetic remodeling and causes Barth syndrome (BTHS), an X-linked human disease (PMID: 16973164). BTHS patients seem to lack acyl specificity and consequently, many potential cardiolipin species can exist (PMID: 16226238).

Proteins:
Phosphatidate cytidylyltransferase 2 (CDS2, O95674); Cardiolipin synthase (CRLS1, Q9UJA2); CDP-diacylglycerol--glycerol-3-phosphate 3-phosphatidyltransferase, mitochondrial (PGS1, Q32NB8); Glycerol-3-phosphate acyltransferase 1, mitochondrial (GPAM, Q9HCL2); Glycerol-3-phosphate dehydrogenase [NAD(+)], cytoplasmic (GPD1, P21695); Phosphatidylglycerophosphatase and protein-tyrosine phosphatase 1 (PTPMT1, Q8WUK0); 1-acyl-sn-glycerol-3-phosphate acyltransferase epsilon (AGPAT5, Q9NUQ2)

Metabolites:
Anteisoheptadecanoyl-CoA; Anteisotridecanoyl-CoA; CDP-DG(a-13:0/a-17:0); CDP-DG(i-22:0/a-21:0); CL(a-13:0/a-17:0/i-22:0/a-21:0); Coenzyme A; Cytidine monophosphate; Cytidine triphosphate; Dihydroxyacetone phosphate; Glycerol 3-phosphate; Hydrogen Ion; LPA(a-13:0/0:0); NAD; NADH; PA(a-13:0/a-17:0); PG(a-13:0/a-17:0); PGP(a-13:0/a-17:0); Phosphate; Pyrophosphate; Water

Reactions:
1. NADH + Dihydroxyacetone phosphate + Hydrogen Ion => NAD + Glycerol 3-phosphate; enzyme: Glycerol-3-phosphate dehydrogenase [NAD(+)], cytoplasmic (GPD1)
2. Anteisotridecanoyl-CoA + Glycerol 3-phosphate => Coenzyme A + LPA(a-13:0/0:0); enzyme: Glycerol-3-phosphate acyltransferase 1, mitochondrial (GPAM)
3. Anteisoheptadecanoyl-CoA + LPA(a-13:0/0:0) => Coenzyme A + PA(a-13:0/a-17:0); enzyme: 1-acyl-sn-glycerol-3-phosphate acyltransferase epsilon (AGPAT5)
4. Cytidine triphosphate + PA(a-13:0/a-17:0) => CDP-DG(a-13:0/a-17:0) + Pyrophosphate; enzyme: Phosphatidate cytidylyltransferase 2 (CDS2); EC 2.7.7.41
5. CDP-DG(a-13:0/a-17:0) + Glycerol 3-phosphate => Cytidine monophosphate + PGP(a-13:0/a-17:0); enzyme: CDP-diacylglycerol--glycerol-3-phosphate 3-phosphatidyltransferase, mitochondrial (PGS1); EC 2.7.8.5
6. Water + PGP(a-13:0/a-17:0) => PG(a-13:0/a-17:0) + Phosphate; enzyme: Phosphatidylglycerophosphatase and protein-tyrosine phosphatase 1 (PTPMT1)
7. PG(a-13:0/a-17:0) + CDP-DG(i-22:0/a-21:0) => CL(a-13:0/a-17:0/i-22:0/a-21:0) + Cytidine monophosphate; enzyme: Cardiolipin synthase (CRLS1)

Linked pathways:
Glycolysis via Dihydroxyacetone phosphate

References:
PMID 16678169, PMID 21173190, PMID 22409430, PMID 18238778, PMID 16460752, PMID 24549054, PMID 7772607, PMID 14702039, PMID 17974005